AGORA2 Enterococcus faecalis B3286: ROS detoxification
Organism: Enterococcus faecalis B3286
3 reactions and 3 genes.

- 2 H+ + 2 superoxide → Hydrogen peroxide + O2 in the cytosol. Superoxide Dismutase (EC 1.15.1.1), encoded by SQ1_RS06405. KEGG R00275; MetaNetX MNXR104498.
- Hydrogen peroxide + Reduced thioredoxin → 2 H2O + Oxidized thioredoxin in the cytosol. hydrogen peroxide reductase (thioredoxin) (EC 1.11.1.7), encoded by SQ1_RS11095. MetaNetX MNXR84323.
- 2 Hydrogen peroxide → 2 H2O + O2 in the cytosol. Hydrogen-Peroxide:Hydrogen-Peroxide Oxidoreductase Ec:1.11.1.6, encoded by SQ1_RS12010. MetaNetX MNXR1045.

Genes: SQ1_RS06405, SQ1_RS11095, SQ1_RS12010